Purine and Pyrimidine Biosynthesis in an organism or community that the file does not name
Subsystem of SRR9205572.asm1 (Gibbons-Lab/2021_microbiome_course_data), a genome-scale metabolic model of an organism or community that the file does not name. It holds 28 reactions and 29 genes.
The model file names no subsystems; reactions are grouped by the subsystem or pathway that their identifiers have in BiGG, VMH, KEGG or MetaCyc, so a group may be only a fragment of its pathway.

- L-Aspartate + GTP + IMP → N6-(1,2-Dicarboxyethyl)-AMP + GDP + 2 H+ + Phosphate in the cytosol. Adenylosuccinate synthase (EC 6.3.4.4), encoded by k141_87_14. Rhea 15753, 15754; KEGG R01135; MetaNetX MNXR95495.
- N6-(1,2-Dicarboxyethyl)-AMP ⇌ AMP + Fumarate in the cytosol. Adenylsuccinate lyase (EC 4.3.2.2), encoded by k141_70_33. Rhea 16853, 16854; KEGG R01083; MetaNetX MNXR95493.
- (S)-2-[5-Amino-1-(5-phospho-D-ribosyl)imidazole-4-carboxamido]succinate ⇌ 5-Amino-1-(5-Phospho-D-ribosyl)imidazole-4-carboxamide + Fumarate in the cytosol. Adenylosuccinate lyase (EC 4.3.2.2), encoded by k141_70_33. Rhea 23920, 23921; KEGG R04559; MetaNetX MNXR108966.
- 10-Formyltetrahydrofolate + 5-Amino-1-(5-Phospho-D-ribosyl)imidazole-4-carboxamide ⇌ 5-Formamido-1-(5-phospho-D-ribosyl)imidazole-4-carboxamide + 5,6,7,8-Tetrahydrofolate in the cytosol. Phosphoribosylaminoimidazolecarboxamide formyltransferase (EC 2.1.2.3), encoded by k141_66_188 or k141_67_40. Rhea 22192, 22193; KEGG R04560; MetaNetX MNXR95639.
- H2O + IMP ⇌ 5-Formamido-1-(5-phospho-D-ribosyl)imidazole-4-carboxamide in the cytosol. IMP cyclohydrolase (EC 2.1.2.3, 3.5.4.10), encoded by k141_66_188 or k141_67_40. Rhea 18445, 18446; KEGG R01127; MetaNetX MNXR100783.
- 10-Formyltetrahydrofolate + N1-(5-Phospho-D-ribosyl)glycinamide ⇌ N2-Formyl-N1-(5-phospho-D-ribosyl)glycinamide + H+ + 5,6,7,8-Tetrahydrofolate in the cytosol. Phosphoribosylglycinamide formyltransferase (EC 2.1.2.2), encoded by k141_26_64 or k141_39_93 or k141_60_124 or k141_60_219. Rhea 15053, 15054; KEGG R04325; MetaNetX MNXR99623.
- ATP + N2-Formyl-N1-(5-phospho-D-ribosyl)glycinamide + L-Glutamine + H2O → ADP + 2-(Formamido)-N1-(5-phospho-D-ribosyl)acetamidine + L-Glutamate + 2 H+ + Phosphate in the cytosol. Phosphoribosylformylglycinamidine synthase (EC 6.3.5.3), encoded by k141_105_17. Rhea 17129, 17130; MetaNetX MNXR138721.
- ATP + 2-(Formamido)-N1-(5-phospho-D-ribosyl)acetamidine → ADP + 5-amino-1-(5-phospho-D-ribosyl)imidazole + H+ + Phosphate in the cytosol. Phosphoribosylaminoimidazole synthase (EC 6.3.3.1), encoded by k141_60_219. Rhea 23032, 23033; MetaNetX MNXR138720.
- 5-amino-1-(5-phospho-D-ribosyl)imidazole + ATP + Bicarbonate → 5-phosphoribosyl-5-carboxyaminoimidazole + ADP + H+ + Phosphate in the cytosol. Phosphoribosylaminoimidazole carboxylase (EC 6.3.4.18), encoded by k141_39_93 or k141_92_2. Rhea 19317, 19318; MetaNetX MNXR95644.
- 5-amino-1-(5-phospho-D-ribosyl)imidazole-4-carboxylate ⇌ 5-phosphoribosyl-5-carboxyaminoimidazole in the cytosol. Phosphoribosylaminoimidazole carboxylase (mutase rxn) (EC 5.4.99.18), encoded by k141_92_2. Rhea 13193, 13194; KEGG R07405; MetaNetX MNXR95645.
- (S)-Dihydroorotate + Fumarate → Orotate + Succinate in the cytosol. Fumarate dependent DHORD (EC 1.3.98.1), encoded by k141_104_13 or k141_39_268. Rhea 30059, 30060; KEGG R01867; MetaNetX MNXR97425.
- Orotidine 5'-phosphate + Diphosphate ⇌ Orotate + 5-Phospho-alpha-D-ribose 1-diphosphate in the cytosol. Orotate phosphoribosyltransferase (EC 2.4.2.10), encoded by k141_66_112. Rhea 10380, 10381; KEGG R01870; MetaNetX MNXR102231.
- L-Glutamine + H2O + 5-Phospho-alpha-D-ribose 1-diphosphate → L-Glutamate + Diphosphate + 5-Phospho-beta-D-ribosylamine in the cytosol. Glutamine phosphoribosyldiphosphate amidotransferase (EC 2.4.2.14), encoded by k141_119_246 or k141_67_73. Rhea 14905, 14906; KEGG R01072; MetaNetX MNXR100287.
- ATP + Glycine + 5-Phospho-beta-D-ribosylamine ⇌ ADP + N1-(5-Phospho-D-ribosyl)glycinamide + H+ + Phosphate in the cytosol. Phosphoribosylglycinamide synthase (EC 6.3.4.13), encoded by k141_60_219. KEGG R04144; MetaNetX MNXR103139.
- ATP + Formate + N1-(5-Phospho-D-ribosyl)glycinamide → ADP + N2-Formyl-N1-(5-phospho-D-ribosyl)glycinamide + H+ + Phosphate in the cytosol. GAR transformylase-T (EC 2.1.2.-), encoded by k141_39_93 or k141_60_124. Rhea 24829, 24830; KEGG R06974; MetaNetX MNXR100042.
- L-Aspartate + Carbamoyl phosphate → N-Carbamoyl-L-aspartate + H+ + Phosphate in the cytosol. Aspartate carbamoyltransferase (EC 2.1.3.2), encoded by k141_39_120 or k141_67_75 or (k141_39_120 and k141_57_21). Rhea 20013, 20014; KEGG R01397; MetaNetX MNXR96080.
- (S)-Dihydroorotate + H2O ⇌ N-Carbamoyl-L-aspartate + H+ in the cytosol. Dihydroorotase (EC 3.5.2.3), encoded by k141_57_21 or k141_67_75. Rhea 24296, 24297; KEGG R01993; MetaNetX MNXR97428.
- ATP + L-Glutamine + H2O + UTP → ADP + CTP + L-Glutamate + 2 H+ + Phosphate in the cytosol. CTP synthase (glutamine) (EC 6.3.4.2), encoded by k141_73_82. Rhea 26426, 26427; KEGG R00573; MetaNetX MNXR96945.
- (S)-Dihydroorotate + Ubiquinone-8 → Orotate + Ubiquinol-8 in the cytosol. Dihydoorotic acid dehydrogenase (quinone8), encoded by k141_39_267 or (k141_39_267 and k141_39_268). Rhea 28687, 28688; MetaNetX MNXR97418.
- (S)-Dihydroorotate + Menaquinone 8 → Menaquinol 8 + Orotate in the cytosol. Dihydroorotic acid (menaquinone-8), encoded by k141_39_267 and k141_39_268. Rhea 29199, 29200; MetaNetX MNXR97421.
- (S)-Dihydroorotate + O2 → Hydrogen peroxide + Orotate in the cytosol. Dihydoorotic acid dehydrogenase  irreversible (EC 1.3.99.11), encoded by k141_39_268 or (k141_39_267 and k141_39_268). Rhea 15441, 15442; MetaNetX MNXR97426.
- H2O + IMP + NAD+ → H+ + NADH + Xanthosine 5'-phosphate in the cytosol. IMP dehydrogenase (EC 1.1.1.205), encoded by k141_70_16. Rhea 11708, 11709; KEGG R01130; MetaNetX MNXR100830.
- ATP + Ammonium + Xanthosine 5'-phosphate → AMP + GMP + 2 H+ + Diphosphate in the cytosol. GMP synthase (EC 6.3.5.2), encoded by k141_46_21 or k141_71_9. Rhea 18301, 18302; KEGG R01230; MetaNetX MNXR100383.
- DATP + GMP ⇌ DADP + GDP in the cytosol. Guanylate kinase  GMPdATP (EC 2.7.4.8), encoded by k141_19_18. MetaNetX MNXR100145.
- ATP + L-Glutamine + H2O + Xanthosine 5'-phosphate → AMP + L-Glutamate + GMP + 2 H+ + Diphosphate in the cytosol. GMP synthase (EC 6.3.5.2), encoded by k141_46_21 or k141_71_9. Rhea 11680, 11681; KEGG R01231; MetaNetX MNXR100384.
- H+ + Orotidine 5'-phosphate → CO2 + UMP in the cytosol. Orotidine-5'-phosphate decarboxylase (EC 4.1.1.23), encoded by k141_112_91. Rhea 11596, 11597; KEGG R00965; MetaNetX MNXR102190.
- 5-amino-1-(5-phospho-D-ribosyl)imidazole-4-carboxylate + L-Aspartate + ATP → (S)-2-[5-Amino-1-(5-phospho-D-ribosyl)imidazole-4-carboxamido]succinate + ADP + H+ + Phosphate in the cytosol. Phosphoribosylaminoimidazolesuccinocarboxamide synthase (EC 6.3.2.6), encoded by k141_112_99. Rhea 22628, 22629; KEGG R04591; MetaNetX MNXR108987.
- Alpha-D-Ribose 5-phosphate + Uracil ⇌ H2O + Pseudouridine 5 phosphate in the cytosol. YUMP synthetase, encoded by k141_60_257 or (k141_66_92 and k141_70_34). MetaNetX MNXR103310.